Cardiolipin Biosynthesis CL(16:0/16:1(9Z)/18:3(9Z,12Z,15Z)/20:4(5Z,8Z,11Z,14Z)) (SMP0098368, PW099391)

Organism: Drosophila melanogaster
Category: Metabolic

Description
Cardiolipin (CL) is an important component of the inner mitochondrial membrane where it constitutes about 20% of the total lipid composition. It is essential for the optimal function of numerous enzymes that are involved in mitochondrial energy metabolism (Wikipedia). Cardiolipin biosynthesis occurs mainly in the mitochondria, but there also exists an alternative synthesis route for CDP-diacylglycerol that takes place in the endoplasmic reticulum. This second route may supplement this pathway. All membrane-localized enzymes are coloured dark green in the image. First, dihydroxyacetone phosphate (or glycerone phosphate) from glycolysis is used by the cytosolic enzyme glycerol-3-phosphate dehydrogenase [NAD(+)] to synthesize sn-glycerol 3-phosphate. Second, the mitochondrial outer membrane enzyme glycerol-3-phosphate acyltransferase esterifies an acyl-group to the sn-1 position of sn-glycerol 3-phosphate to form 1-acyl-sn-glycerol 3-phosphate (lysophosphatidic acid or LPA). Third, the enzyme 1-acyl-sn-glycerol-3-phosphate acyltransferase converts LPA into phosphatidic acid (PA or 1,2-diacyl-sn-glycerol 3-phosphate) by esterifying an acyl-group to the sn-2 position of the glycerol backbone. PA is then transferred to the inner mitochondrial membrane to continue cardiolipin synthesis. Fourth, magnesium-dependent phosphatidate cytidylyltransferase catalyzes the conversion of PA into CDP-diacylglycerol. Fifth, CDP-diacylglycerol--glycerol-3-phosphate 3-phosphatidyltransferase synthesizes phosphatidylglycerophosphate (PGP). Sixth, phosphatidylglycerophosphatase and protein-tyrosine phosphatase dephosphorylates PGP to form phosphatidylglycerol (PG). Last, cardiolipin synthase catalyzes the synthesis of cardiolipin by transferring a phosphatidyl group from a second CDP-diacylglycerol to PG. It requires a divalent metal cation cofactor.

Proteins
Phosphatidate cytidylyltransferase (CdsA-RA, B6IDT4); BcDNA.GH07066 (mino, Q9Y137); 1-acyl-sn-glycerol-3-phosphate acyltransferase (Agpat1, Q9VYJ4); Glycerol-3-phosphate dehydrogenase [NAD(+)], cytoplasmic (Gpdh, Q9VML0); CDP-diacylglycerol--glycerol-3-phosphate 3-phosphatidyltransferase (PL D, Q9VE36); Phosphatidylglycerophosphatase and protein-tyrosine phosphatase 1 (PTPMT1, Q9VCI6); Probable cardiolipin synthase (CMP-forming) (CLS, Q9VBN4)

Metabolites
CDP-DG(16:0/16:1(9Z)); CDP-DG(18:3(9Z,12Z,15Z)/20:4(5Z,8Z,11Z,14Z)); CL(16:0/16:1(9Z)/18:3(9Z,12Z,15Z)/20:4(5Z,8Z,11Z,14Z)); Coenzyme A; Cytidine monophosphate; Cytidine triphosphate; Dihydroxyacetone phosphate; Glycerol 3-phosphate; Hydrogen Ion; LPA(16:0/0:0); NAD; NADH; PA(16:0/16:1(9Z)); PG(16:0/16:1(9Z)); PGP(16:0/16:1(9Z)); Palmitoleyl-CoA; Palmityl-CoA; Phosphate; Pyrophosphate; Water

Steps
1. NADH + Dihydroxyacetone phosphate + Hydrogen Ion => NAD + Glycerol 3-phosphate; catalyst: Glycerol-3-phosphate dehydrogenase [NAD(+)], cytoplasmic (Gpdh)
2. Palmityl-CoA + Glycerol 3-phosphate => Coenzyme A + LPA(16:0/0:0); catalyst: BcDNA.GH07066 (mino)
3. LPA(16:0/0:0) + Palmitoleyl-CoA => Coenzyme A + PA(16:0/16:1(9Z)); catalyst: 1-acyl-sn-glycerol-3-phosphate acyltransferase (Agpat1)
4. Transport: PA(16:0/16:1(9Z)) [Mitochondrial Outer Membrane] => PA(16:0/16:1(9Z)) [Mitochondrial Inner Membrane]
5. Cytidine triphosphate + PA(16:0/16:1(9Z)) => CDP-DG(16:0/16:1(9Z)) + Pyrophosphate; catalyst: Phosphatidate cytidylyltransferase (CdsA-RA); EC 2.7.7.41
6. CDP-DG(16:0/16:1(9Z)) + Glycerol 3-phosphate => PGP(16:0/16:1(9Z)) + Cytidine monophosphate; catalyst: CDP-diacylglycerol--glycerol-3-phosphate 3-phosphatidyltransferase (PL D); EC 2.7.8.5
7. PGP(16:0/16:1(9Z)) + Water => PG(16:0/16:1(9Z)) + Phosphate; catalyst: Phosphatidylglycerophosphatase and protein-tyrosine phosphatase 1 (PTPMT1)
8. PG(16:0/16:1(9Z)) + CDP-DG(18:3(9Z,12Z,15Z)/20:4(5Z,8Z,11Z,14Z)) => Cytidine monophosphate + CL(16:0/16:1(9Z)/18:3(9Z,12Z,15Z)/20:4(5Z,8Z,11Z,14Z)); catalyst: Probable cardiolipin synthase (CMP-forming) (CLS)

Linked pathways
Glycolysis via Dihydroxyacetone phosphate